AGORA2 Cutibacterium acnes 6609: Lysine metabolism
Organism: Cutibacterium acnes 6609
14 reactions and 16 genes.

1. Lysine biosynthesis AAA pathway 2/AcetylCoA to Lysine
   N2-Acetyl-L-aminoadipyl-delta-phosphate + NADPH -> N2-Acetyl-L-aminoadipate semialdehyde + NADP+ + phosphate  (cytosol)
   Genes: WP_011183651.1 or TIB1ST10_RS01635

2. N2-(D-1-carboxylethyl)-L-lysine:NADP+ oxidoreductase (L-lysine-forming)
   H2O + Lysopine + NADP+ <-> H+ + L-lysine + NADPH + Pyruvate  (cytosol)
   Genes: WP_002517422.1 or TIB1ST10_RS01640

3. 4-hydroxy-tetrahydrodipicolinate synthase
   L-Aspartate 4-semialdehyde + Pyruvate <-> 4-hydroxy-tetrahydrodipicolinate + H2O + H+  (cytosol)
   Genes: 1031709.3.688.peg

4. 4-hydroxy-tetrahydrodipicolinate reductase
   4-hydroxy-tetrahydrodipicolinate + H+ + NADH <-> H2O + NAD+ + 2,3,4,5-Tetrahydrodipicolinate  (cytosol)
   Genes: 1031709.3.1561.peg

5. 2,3,4,5-Tetrahydrodipicolinate:NAD+ oxidoreductase
   NAD+ + 2,3,4,5-Tetrahydrodipicolinate <-> 2,3-Dihydrodipicolinate + H+ + NADH  (cytosol)
   Genes: WP_002530891.1

6. dihydrodipicolinate reductase (NADPH), EC 1.3.1.26
   2,3-Dihydrodipicolinate + H+ + NADPH -> NADP+ + 2,3,4,5-Tetrahydrodipicolinate  (cytosol)
   Genes: WP_002530891.1

7. tetrahydrodipicolinate succinylase, EC 2.3.1.117
   H2O + Succinyl-CoA + 2,3,4,5-Tetrahydrodipicolinate -> CoA + N-Succinyl-2-L-amino-6-oxoheptanedioate  (cytosol)
   Genes: 1031709.3.676.peg

8. succinyldiaminopimelate transaminase, EC 2.6.1.17
   2-Oxoglutarate + N-Succinyl-LL-2,6-diaminoheptanedioate <-> L-glutamate + N-Succinyl-2-L-amino-6-oxoheptanedioate  (cytosol)
   Genes: 1031709.3.674_10.peg

9. D-2,6-Diaminohexanoic acid 5,6-aminomutase
   D-lysine <-> 2,5-Diaminohexanoate  (cytosol)
   Genes: WP_002531199.1

10. N-acetyl-L,L-diaminopimelate deacetylase, EC 3.5.1.47
   H2O + N6-Acetyl-LL-2,6-diaminoheptanedioate <-> LL-2,6-Diaminoheptanedioate + Acetate  (cytosol)
   Genes: 1031709.3.1081_17.peg

11. diaminopimelate epimerase, EC 5.1.1.7
   LL-2,6-Diaminoheptanedioate <-> meso-2,6-Diaminoheptanedioate  (cytosol)
   Genes: WP_002524993.1 or TIB1ST10_RS05140

12. diaminopimelate decarboxylase, EC 4.1.1.20
   meso-2,6-Diaminoheptanedioate + H+ -> CO2 + L-lysine  (cytosol)
   Genes: 1031709.3.633_21.peg

13. succinyl-diaminopimelate desuccinylase, EC 3.5.1.18
   H2O + N-Succinyl-LL-2,6-diaminoheptanedioate -> LL-2,6-Diaminoheptanedioate + Succinate  (cytosol)
   Genes: 1031709.3.682.peg

14. rxn01421
   2-oxoadipate(2-) + NAD+ + Ammonium <-> 2-aminomuconate(2-) + H2O + H+ + NADH  (cytosol)
   Genes: WP_011183709.1